Model Exported from COBRA Toolbox (duartetorreserick/Genome-scale_metabolic_reconstruction): L-arginine degradation V (arginine deiminase pathway)
Organism: an organism or community that the file does not name
3 reactions and 3 genes.
The model file names no subsystems; reactions are grouped by the subsystem or pathway that their identifiers have in BiGG, VMH, KEGG or MetaCyc, so a group may be only a fragment of its pathway.

1. carbamate hydro-lyase (RXN0-5222)
   2 H+ + carbamate -> CO2 + ammonium  (cytosol)

2. ATP:carbamate phosphotransferase (RXN-14196)
   ATP + carbamate <-> ADP + carbamoyl phosphate  (cytosol)
   Genes: G_PHVUL.009G147600 or G_PHVUL.005G137400

3. Carbamoyl-phosphate:L-ornithine carbamoyltransferase (ORNCARBAMTRANSFER-RXN), EC 2.1.3.3
   L-ornithine + carbamoyl phosphate <-> H+ + phosphate + L-citrulline  (cytosol)
   Genes: G_PHVUL.009G059600